Pantothenate and CoA biosynthesis in Streptococcus pyogenes serotype M28 (strain MGAS6180)
Subsystem of Path2Models BMID000000141779, a genome-scale metabolic model of Streptococcus pyogenes serotype M28 (strain MGAS6180). It holds 15 reactions and 18 genes.
The model assigns no subsystems; reactions are grouped by the KEGG pathway of their KEGG reaction, so a group may be only a fragment of its pathway. Arrows are two-way because the pipeline did not curate directions.

1. L-Valine:2-oxoglutarate aminotransferase (MNXR32586_i), EC 2.6.1.42, 2.6.1.6
   3-methyl-2-oxobutanoate + L-glutamate ⇌ L-valine zwitterion + 2-oxoglutarate  (intracellular)
   Genes: M28_Spy0693 or M28_Spy1502 or MetaCyc_GHAD_746_MONOMER

2. ATP:dephospho-CoA 3'-phosphotransferase (MNXR1772_i), EC 2.7.1.24
   H(+) + CoA + ADP ⇌ ATP + 3'-dephospho-CoA(2-)  (intracellular)
   Genes: M28_Spy0397 or MetaCyc_GHAD_450_MONOMER

3. ATP:pantetheine-4'-phosphate adenylyltransferase (MNXR4514_i), EC 2.7.7.3
   H(+) + ATP + D-pantetheine 4'-phosphate ⇌ diphosphate(3-) + 3'-dephospho-CoA(2-)  (intracellular)
   Genes: M28_Spy1205 or MetaCyc_GHAD_1258_MONOMER

4. Dephospho-CoA nucleotidohydrolase (MNXR1773_i), EC 3.6.1.9
   H2O + 3'-dephospho-CoA(2-) ⇌ 2 H(+) + AMP + D-pantetheine 4'-phosphate  (intracellular)
   Genes: M28_Spy1205

5. ATP:pantothenate 4'-phosphotransferase (MNXR5843_i), EC 2.7.1.33, 2.7.1.34
   H(+) + D-pantetheine 4'-phosphate + ADP ⇌ pantetheine + ATP  (intracellular)
   Genes: M28_Spy0917

6. N-[(R)-4'-Phosphopantothenoyl]-L-cysteine carboxy-lyase (MNXR4382_i), EC 4.1.1.36
   H(+) + N-[(R)-4-phosphonatopantothenoyl]-L-cysteinate ⇌ CO(2) + D-pantetheine 4'-phosphate  (intracellular)
   Genes: M28_Spy0908 or MetaCyc_GHAD_964_MONOMER

7. [Acyl-carrier-protein] 4'-pantetheine-phosphohydrolase (MNXR35616_i), EC 3.1.4.14
   H2O + holo-[acyl-carrier protein] ⇌ apo-[acyl-carrier protein] + D-pantetheine 4'-phosphate  (intracellular)

8. CoA:apo-[acyl-carrier-protein] pantetheinephosphotransferase (MNXR35618_i), EC 2.7.8.-, 2.7.8.7
   CoA + apo-[acyl-carrier protein] ⇌ adenosine 3',5'-bisphosphate + holo-[acyl-carrier protein]  (intracellular)
   Genes: M28_Spy1523 or MetaCyc_GHAD_1589_MONOMER

9. (R)-4'-Phosphopantothenate:L-cysteine ligase (MNXR4401_i), EC 6.3.2.5
   H(+) + diphosphate(3-) + AMP + N-[(R)-4-phosphonatopantothenoyl]-L-cysteinate ⇌ ATP + (R)-4'-phosphopantothenate + L-cysteine zwitterion  (intracellular)
   Genes: M28_Spy0907

10. (R)-4'-Phosphopantothenate:L-cysteine ligase (MNXR4400_i), EC 6.3.2.5
   (R)-4'-phosphopantothenate + L-cysteine zwitterion + CTP(3-) ⇌ H(+) + diphosphate(3-) + CMP + N-[(R)-4-phosphonatopantothenoyl]-L-cysteinate  (intracellular)
   Genes: M28_Spy0907 or MetaCyc_GHAD_963_MONOMER

11. ATP:pantothenate 4'-phosphotransferase (MNXR15661_i), EC 2.7.1.33
   H(+) + N-[(R)-4-phosphonatopantothenoyl]-L-cysteinate + ADP ⇌ ATP + N-[(R)-pantothenoyl]-L-cysteinate  (intracellular)
   Genes: M28_Spy0917

12. (R)-Pantoate:beta-alanine ligase (AMP-forming) (MNXR4088_i), EC 6.3.2.1
   H(+) + diphosphate(3-) + AMP + (R)-pantothenate ⇌ beta-alanine zwitterion + ATP + (R)-pantoate  (intracellular)
   Genes: MetaCyc_GHAD_651_MONOMER

13. (R)-Pantoate:NADP+ 2-oxidoreductase (MNXR1788_i), EC 1.1.1.169
   H(+) + NADPH + 2-dehydropantoate ⇌ NADP(+) + (R)-pantoate  (intracellular)
   Genes: M28_Spy0640 or MetaCyc_GHAD_694_MONOMER

14. ATP:pantothenate 4'-phosphotransferase (MNXR4362_i), EC 2.7.1.33
   H(+) + (R)-4'-phosphopantothenate + ADP ⇌ ATP + (R)-pantothenate  (intracellular)
   Genes: M28_Spy0917 or MetaCyc_GHAD_973_MONOMER

15. 5,10-Methylenetetrahydrofolate:3-methyl-2-oxobutanoate hydroxymethyltransferase (MNXR3626_i), EC 2.1.2.11
   (6R)-5,10-methylenetetrahydrofolate + H2O + 3-methyl-2-oxobutanoate ⇌ (6S)-5,6,7,8-tetrahydrofolate + 2-dehydropantoate  (intracellular)

Genes: M28_Spy0693, M28_Spy1502, MetaCyc_GHAD_746_MONOMER, M28_Spy0397, MetaCyc_GHAD_450_MONOMER, M28_Spy1523, MetaCyc_GHAD_1589_MONOMER, M28_Spy0917, M28_Spy0908, MetaCyc_GHAD_964_MONOMER, M28_Spy0907, MetaCyc_GHAD_963_MONOMER, MetaCyc_GHAD_973_MONOMER, M28_Spy0640, MetaCyc_GHAD_694_MONOMER, M28_Spy1205, MetaCyc_GHAD_1258_MONOMER, MetaCyc_GHAD_651_MONOMER